AGORA 1.03 Porphyromonas gingivalis W83: Glutamate metabolism
Organism: Porphyromonas gingivalis W83
8 reactions and 5 genes.

1. glutamate racemase, EC 5.1.1.3
   D-Glutamate ⇌ L-glutamate(1-)  (cytosol)
   Genes: 242619.13.peg.685

2. glutamate dehydrogenase (NAD), EC 1.4.1.2, 1.4.1.3, 1.4.1.4
   L-glutamate(1-) + H2O + NAD+ → 2-Oxoglutarate + H+ + NADH + Ammonium  (cytosol)
   Genes: 242619.13.peg.1223

3. 4-aminobutyrate transaminase, EC 2.6.1.19
   4-Aminobutanoate + 2-Oxoglutarate → L-glutamate(1-) + Succinic semialdehyde  (cytosol)

4. glutamate dehydrogenase (NADP), EC 1.4.1.13, 1.4.1.3, 1.4.1.4
   L-glutamate(1-) + H2O + NADP+ ⇌ 2-Oxoglutarate + H+ + NADPH + Ammonium  (cytosol)
   Genes: 242619.13.peg.1223

5. L-Glutamate:NADP+ oxidoreductase (transaminating)
   2 L-glutamate(1-) + NADP+ ⇌ 2-Oxoglutarate + L-glutamine + H+ + NADPH  (cytosol)
   Genes: 242619.13.peg.2010

6. glutamate synthase (NADPH), EC 1.4.1.13
   2-Oxoglutarate + L-glutamine + H+ + NADPH → 2 L-glutamate(1-) + NADP+  (cytosol)
   Genes: 242619.8.peg.1887

7. 1-pyrroline-5-carboxylate dehydrogenase, EC 1.2.1.88, 1.5.1.12
   1-Pyrroline-5-carboxylate + 2 H2O + NAD+ → L-glutamate(1-) + H+ + NADH  (cytosol)
   Genes: 242619.13.peg.1256

8. 1-pyrroline-5-carboxylate dehydrogenase, EC 1.2.1.88, 1.5.1.12
   L-Glutamate 5-semialdehyde + H2O + NAD+ → L-glutamate(1-) + 2 H+ + NADH  (cytosol)
   Genes: 242619.13.peg.1256

Genes: 242619.13.peg.1223, 242619.13.peg.2010, 242619.13.peg.685, 242619.8.peg.1887, 242619.13.peg.1256